Polyketide sugar unit biosynthesis in Syntrophobotulus glycolicus (strain DSM 8271 / FlGlyR)
Subsystem of Path2Models BMID000000141320, a genome-scale metabolic model of Syntrophobotulus glycolicus (strain DSM 8271 / FlGlyR). It holds 4 reactions and 6 genes.
The model assigns no subsystems; reactions are grouped by the KEGG pathway of their KEGG reaction, so a group may be only a fragment of its pathway. Arrows are two-way because the pipeline did not curate directions.

- dTDP-4-dehydro-6-deoxy-L-mannose(2-) ⇌ dTDP-4-dehydro-6-deoxy-alpha-D-glucose in the intracellular. dTDP-4-dehydro-6-deoxy-D-glucose 3,5-epimerase (EC 5.1.3.13), encoded by Sgly_2643 or MetaCyc_GHJ4_2706_MONOMER. KEGG R06514.
- H2O + dTDP-4-dehydro-6-deoxy-alpha-D-glucose ⇌ dTDP-alpha-D-glucose in the intracellular. dTDPglucose 4,6-hydro-lyase (EC 4.2.1.46), encoded by Sgly_1555 or MetaCyc_GHJ4_1581_MONOMER. KEGG R06513.
- H(+) + diphosphate(3-) + dTDP-alpha-D-glucose ⇌ H(+) + dTTP(3-) + alpha-D-glucose 1-phosphate(2-) in the intracellular. dTTP:alpha-D-glucose-1-phosphate thymidylyltransferase (EC 2.7.7.24, 2.7.7.33), encoded by Sgly_1554 or MetaCyc_GHJ4_1580_MONOMER. KEGG R02328.
- H(+) + dTDP-4-dehydro-6-deoxy-L-mannose(2-) + NADPH ⇌ NADP(+) + dTDP-6-deoxy-beta-L-mannose in the intracellular. dTDP-6-deoxy-L-talose:NADP+ 4-oxidoreductase (EC 1.1.1.133, 1.1.1.134), no gene assigned. KEGG R02776, R02777.